blankName (saracardoso/Metabolic_Models): Inositol phosphate metabolism
Organism: Homo sapiens
87 reactions and 108 genes.

reaction | equation | compartment | EC | gene rule | PMID
MAR07654 | 5-pp-inspP5 + H2O -> H+ + myo-inositol-hexakisphosphate + Pi | nucleus | 2.7.4.21 | IP6K2 or PPIP5K2 or IP6K3 or PPIP5K1 or IP6K1 | - Closed in the default model.
MAR08800 | 1D-myo-inositol-1,3,4,6-tetrakisphosphate + ATP -> 1D-myo-inositol-1,3,4,5,6-pentakisphosphate + ADP + H+ | nucleus | 2.7.1.151 | IPMK | - Closed in the default model.
MAR08836 | 1D-myo-inositol-bisdiphosphate-tetrakisphosphate + 2 H2O -> 1D-myo-inositol-1,3,4,5,6-pentakisphosphate + H+ + Pi + PPi | nucleus | 2.7.4.21 | IP6K2 or PPIP5K2 or IP6K3 or PPIP5K1 or IP6K1 | - Closed in the default model.
MAR00663 | H2O + PI pool -> 1,2-diacylglycerol-LD-PI pool + H+ + inositol-1-phosphate | cytosol | 3.1.4.11 | PLCB4 or PLCH1 or PLCD4 or PLCL1 or PLCG1 or PLCB2 or PLCE1 or PLCZ1 or PLCH2 or PLCB3 or PLCL2 or PLCD3 or PLCB1 or PLCD1 or PLCG2 or PLCXD2 | 11509606, 7356635 Closed in the default model.
MAR04308 | inositol-1-phosphate -> glucose-6-phosphate | cytosol | 5.5.1.4 | ISYNA1 | 12941308
MAR06572 | glucose-6-phosphate -> 1D-myo-inositol-3-phosphate | cytosol | 5.5.1.4 | ISYNA1 | -
MAR06571 | 1D-myo-inositol-3-phosphate + H2O -> inositol + Pi | cytosol | 3.1.3.25 | BPNT2 or IMPA1 or IMPA2 | -
MAR06539 | inositol + O2 -> glucuronate + H+ + H2O | cytosol | 1.13.99.1 | MIOX | 15504367, 2226462, 6822903
MAR06540 | H2O + inositol-1-phosphate -> inositol + Pi | cytosol | 3.1.3.25 | BPNT2 or IMPA1 or IMPA2 | 1319157, 2829849, 2906139, 2999094 Closed in the default model.
MAR06542 | ATP + PI pool -> 1-phosphatidyl-1D-myo-inositol-3-phosphate + ADP + H+ | cytosol | 2.7.1.137 | PIK3C3 | -
MAR06543 | 1-phosphatidyl-1D-myo-inositol-3-phosphate + H2O -> PI pool + Pi | cytosol | 3.1.3.64 | MTMR12 or MTM1 | 7556092
MAR06546 | ATP + PI pool -> 1-phosphatidyl-1D-myo-inositol-4-phosphate + ADP + H+ | cytosol | 2.7.1.67 | PI4K2B or PI4KB or PI4K2A or PI4KA | 7556092
MAR06547 | 1-phosphatidyl-1D-myo-inositol-4-phosphate + H2O -> PI pool + Pi | cytosol | 3.1.3.- | MTMR7 or PHPT1 or MTMR1 or MTMR2 or MTMR8 or TNS2 or NT5DC3 or FIG4 or PLPPR5 or NT5C or SGPP1 or CTDSPL2 or PTPRQ or MTMR6 or DUSP11 or PTPDC1 or PLPP7 or SGPP2 or MTMR14 or INPPL1 or PMPCA or INPP5F or NT5M or PLPP6 or SACM1L or MDP1 | 7556092 Closed in the default model.
MAR06579 | ATP + PI pool -> 1-phosphatidyl-1D-myo-inositol-5-phosphate + ADP + H+ | cytosol | 2.7.1.68 | PIP5K1B or PIP5K1A or PIP5KL1 or PIP5K1C | 9211928, 10231032, 11493657, 10358929 Closed in the default model.
MAR06554 | 1-phosphatidyl-1D-myo-inositol-5-phosphate + ATP -> ADP + H+ + phosphatidylinositol-4,5-bisphosphate | cytosol | 2.7.1.149 | PIP4K2A or PIP4K2C or PIP4K2B | 9356448, 7567999, 11756679, 9295334, 7567999, 11756679, 9356448, 7556092
MAR06552 | H2O + phosphatidylinositol-4,5-bisphosphate -> 1-phosphatidyl-1D-myo-inositol-4-phosphate + Pi | cytosol | 3.1.3.36 | SYNJ2 or OCRL or INPP5E or SYNJ1 or INPP5B | - Closed in the default model.
MAR06548 | 1-phosphatidyl-1D-myo-inositol-4-phosphate + ATP -> 1-phosphatidyl-1D-myo-inositol-3,4-bisphosphate + ADP + H+ | cytosol | 2.7.1.154 | (PIK3C2A and PIK3C2B) or PIK3C2G or PIK3R5 | -
MAR06549 | 1-phosphatidyl-1D-myo-inositol-3,4-bisphosphate + H2O -> 1-phosphatidyl-1D-myo-inositol-3-phosphate + Pi | cytosol | 3.1.3.66 | INPP4A or INPP4B | -
MAR06544 | 1-phosphatidyl-1D-myo-inositol-3-phosphate + ATP -> 1-phosphatidyl-myo-inositol-3,5-bisphosphate + ADP + H+ | cytosol | 2.7.1.150 | PIKFYVE | 9211928, 10231032, 11493657, 10358929
MAR06545 | 1-phosphatidyl-myo-inositol-3,5-bisphosphate + H2O -> 1-phosphatidyl-1D-myo-inositol-3-phosphate + Pi | cytosol | 3.1.3.- | MTMR7 or PHPT1 or MTMR1 or MTMR2 or MTMR8 or TNS2 or NT5DC3 or FIG4 or PLPPR5 or NT5C or SGPP1 or CTDSPL2 or PTPRQ or MTMR6 or DUSP11 or PTPDC1 or PLPP7 or SGPP2 or MTMR14 or INPPL1 or PMPCA or INPP5F or ASB12 or NT5M or PLPP6 or SACM1L or MDP1 | -
MAR08813 | 1-phosphatidyl-1D-myo-inositol-3-phosphate + ATP -> 1-phosphatidyl-1D-myo-inositol-3,4-bisphosphate + ADP + H+ | cytosol | 2.7.1.68 | PIP5K1B or PIP5K1A or PIP5KL1 or PIP5K1C | - Closed in the default model.
MAR06550 | 1-phosphatidyl-1D-myo-inositol-3,4-bisphosphate + H2O -> 1-phosphatidyl-1D-myo-inositol-4-phosphate + Pi | cytosol | 3.1.3.67 | TPTE2 or PTEN | - Closed in the default model.
MAR06551 | 1-phosphatidyl-1D-myo-inositol-4-phosphate + ATP -> ADP + H+ + phosphatidylinositol-4,5-bisphosphate | cytosol | 2.7.1.68 | PIP5K1B or PIP5K1A or PIP5KL1 or PIP5K1C | - Closed in the default model.
MAR06553 | H2O + phosphatidylinositol-4,5-bisphosphate -> 1-phosphatidyl-1D-myo-inositol-5-phosphate + Pi | cytosol | 3.1.3.78 | PIP4P2 or PIP4P1 | - Closed in the default model.
MAR06583 | 1-phosphatidyl-1D-myo-inositol-5-phosphate + H2O -> PI pool + Pi | cytosol | 3.1.3.67 | TPTE2 or PTEN | 7556092, 9367831 Closed in the default model.
MAR06587 | 1-phosphatidyl-1D-myo-inositol-5-phosphate + ATP -> 1-phosphatidyl-myo-inositol-3,5-bisphosphate + ADP + H+ | cytosol | 2.7.1.137 | PIK3C3 | 9211928, 9043658, 11493657, 10358929
MAR08824 | 1-phosphatidyl-1D-myo-inositol-5-phosphate + ATP -> ADP + H+ + phosphatidylinositol-3,5-bisphosphate | cytosol | 2.7.1.137 | PIK3C3 | -
MAR06591 | H2O + phosphatidylinositol-3,5-bisphosphate -> 1-phosphatidyl-1D-myo-inositol-5-phosphate + Pi | cytosol | 3.1.3.- | MTMR7 or PHPT1 or MTMR1 or MTMR2 or MTMR8 or TNS2 or NT5DC3 or FIG4 or PLPPR5 or NT5C or SGPP1 or CTDSPL2 or PTPRQ or MTMR6 or DUSP11 or PTPDC1 or PLPP7 or SGPP2 or MTMR14 or INPPL1 or PMPCA or INPP5F or NT5M or PLPP6 or SACM1L or MDP1 | 7556092
MAR06595 | ATP + phosphatidylinositol-3,5-bisphosphate -> ADP + H+ + phosphatidylinositol-3,4,5-trisphosphate | cytosol | 2.7.1.68 | PIP5K1B or PIP5K1A or PIP5KL1 or PIP5K1C | 9211928, 10231032, 11493657, 10358929 Closed in the default model.
MAR06556 | H2O + phosphatidylinositol-3,4,5-trisphosphate -> phosphatidylinositol-4,5-bisphosphate + Pi | cytosol | 3.1.3.67 | TPTE2 or PTEN | - Closed in the default model.
MAR06555 | ATP + phosphatidylinositol-4,5-bisphosphate -> ADP + H+ + phosphatidylinositol-3,4,5-trisphosphate | cytosol | 2.7.1.153 | (PIK3CA and PIK3R1) or PIK3CB or PIK3R2 or PIK3CG or PIK3R3 or HCST or PIK3R5 or PIK3CD or PIK3R6 | - Closed in the default model.
MAR06557 | H2O + phosphatidylinositol-3,4,5-trisphosphate -> 1-phosphatidyl-1D-myo-inositol-3,4-bisphosphate + Pi | cytosol | 3.1.3.- | MTMR7 or PHPT1 or MTMR1 or MTMR2 or MTMR8 or TNS2 or NT5DC3 or FIG4 or PLPPR5 or NT5C or SGPP1 or CTDSPL2 or PTPRQ or MTMR6 or DUSP11 or PTPDC1 or PLPP7 or SGPP2 or MTMR14 or INPPL1 or PMPCA or INPP5F or ASB12 or NT5M or PLPP6 or SACM1L or MDP1 | 7556092 Closed in the default model.
MAR06592 | 1-phosphatidyl-1D-myo-inositol-3,4-bisphosphate + ATP -> ADP + H+ + phosphatidylinositol-3,4,5-trisphosphate | cytosol | 2.7.1.68 | PIP5K1B or PIP5K1A or PIP5KL1 or PIP5K1C | 9211928, 10231032, 11493657, 10358929 Closed in the default model.
MAR06558 | H2O + phosphatidylinositol-3,4,5-trisphosphate -> phosphatidylinositol-3,5-bisphosphate + Pi | cytosol | 3.1.3.67 | TPTE2 or PTEN | 7556092 Closed in the default model.
MAR06559 | H2O + phosphatidylinositol-4,5-bisphosphate -> 1,2-diacylglycerol-LD-PI pool + D-myo-inositol-1,4,5-trisphosphate + H+ | cytosol | 3.1.4.11 | PLCB4 or PLCH1 or PLCD4 or PLCL1 or PLCG1 or PLCB2 or PLCE1 or PLCZ1 or PLCH2 or PLCB3 or PLCL2 or PLCD3 or PLCB1 or PLCD1 or PLCG2 or PLCXD2 | -
MAR06560 | D-myo-inositol-1,4,5-trisphosphate + H2O -> 1D-myo-inositol-1,4-bisphosphate + Pi | cytosol | 3.1.3.56 | INPP5A or INPP5K or INPP5J | -
MAR06561 | 1D-myo-inositol-1,4-bisphosphate + H2O -> 1D-myo-inositol-4-phosphate + Pi | cytosol | 3.1.3.57 | INPP1 | -
MAR06562 | 1D-myo-inositol-4-phosphate + H2O -> inositol + Pi | cytosol | 3.1.3.25 | BPNT2 or IMPA1 or IMPA2 | -
MAR08806 | 1D-myo-inositol-1,4-bisphosphate + H2O -> inositol-1-phosphate + Pi | cytosol | - | - | - Closed in the default model.
MAR06563 | ATP + D-myo-inositol-1,4,5-trisphosphate -> 1D-myo-inositol-1,3,4,5-tetrakisphosphate + ADP + H+ | cytosol | 2.7.1.127 | ITPKC or ITPKA or ITPKB | -
MAR06564 | 1D-myo-inositol-1,3,4,5-tetrakisphosphate + H2O -> D-myo-inositol-1,4,5-trisphosphate + Pi | cytosol | 3.1.3.62 | MINPP1 | -
MAR06573 | ATP + D-myo-inositol-1,4,5-trisphosphate -> 1D-myo-inositol-1,4,5,6-tetrakisphosphate + ADP + H+ | cytosol | 2.7.1.151 | IPMK | - Closed in the default model.
MAR06574 | 1D-myo-inositol-1,4,5,6-tetrakisphosphate + ATP -> 1D-myo-inositol-1,3,4,5,6-pentakisphosphate + ADP + H+ | cytosol | 2.7.1.151 | IPMK | - Closed in the default model.
MAR06576 | 1D-myo-inositol-1,3,4,5,6-pentakisphosphate + ATP -> ADP + H+ + myo-inositol-hexakisphosphate | cytosol | 2.7.1.158 | IPPK | -
MAR07652 | ATP + myo-inositol-hexakisphosphate -> 5-pp-inspP5 + ADP | cytosol | 2.7.4.21 | IP6K2 or PPIP5K2 or IP6K3 or PPIP5K1 or IP6K1 | -
MAR07655 | 5-pp-inspP5 + H2O -> H+ + myo-inositol-hexakisphosphate + Pi | cytosol | 3.6.1.52 | NUDT10 or NUDT4 or NUDT11 or NUDT3 | - Closed in the default model.
MAR07656 | 5-pp-inspP5 + ATP -> 1D-myo-inositol-bisdiphosphate-tetrakisphosphate + ADP | cytosol | 2.7.4.24 | PPIP5K2 or PPIP5K1 | -
MAR08835 | 1D-myo-inositol-bisdiphosphate-tetrakisphosphate + 2 H2O -> 1D-myo-inositol-1,3,4,5,6-pentakisphosphate + H+ + Pi + PPi | cytosol | 2.7.4.21 | IP6K2 or PPIP5K2 or IP6K3 or PPIP5K1 or IP6K1 | -
MAR10067 | 1D-myo-inositol-1,3,4,5,6-pentakisphosphate + H2O -> 1D-myo-inositol-1,4,5,6-tetrakisphosphate + Pi | cytosol | - | IPMK | -
MAR10068 | 1D-myo-inositol-1,4,5,6-tetrakisphosphate + H2O -> D-myo-inositol-1,4,5-trisphosphate + Pi | cytosol | - | - | -
MAR06565 | 1D-myo-inositol-1,3,4,5-tetrakisphosphate + H2O -> 1D-myo-inositol-1,3,4-trisphosphate + Pi | cytosol | 3.1.3.56, 3.1.3.86 | INPP5A or INPP5K or INPP5D or INPP5J | -
MAR06566 | 1D-myo-inositol-1,3,4-trisphosphate + ATP -> 1D-myo-inositol-1,3,4,5-tetrakisphosphate + ADP + H+ | cytosol | 2.7.1.159 | ITPK1 | -
MAR06567 | 1D-myo-inositol-1,3,4-trisphosphate + ATP -> 1D-myo-inositol-1,3,4,6-tetrakisphosphate + ADP + H+ | cytosol | 2.7.1.159 | ITPK1 | -
MAR06568 | 1D-myo-inositol-1,3,4,6-tetrakisphosphate + ATP -> 1D-myo-inositol-1,3,4,5,6-pentakisphosphate + ADP + H+ | cytosol | 2.7.1.140 | IPMK | -
MAR06569 | 1D-myo-inositol-1,3,4-trisphosphate + H2O -> 1D-myo-inositol-3,4-bisphosphate + Pi | cytosol | 3.1.3.57 | INPP1 | -
MAR06570 | 1D-myo-inositol-3,4-bisphosphate + H2O -> 1D-myo-inositol-3-phosphate + Pi | cytosol | 3.1.3.66 | INPP4A or INPP4B | -
MAR08801 | 1D-myo-inositol-1,3,4-trisphosphate + H2O -> inositol-1,3-bisphosphate + Pi | cytosol | - | - | - Closed in the default model.
MAR08802 | H2O + inositol-1,3-bisphosphate -> inositol-1-phosphate + Pi | cytosol | - | MTM1 | - Closed in the default model.
MAR08822 | 1-phosphatidyl-1D-myo-inositol-4-phosphate + H2O -> 1,2-diacylglycerol-LD-PI pool + 1D-myo-inositol-1,4-bisphosphate + H+ | cytosol | 3.1.4.11 | PLCB4 or PLCH1 or PLCD4 or PLCL1 or PLCG1 or PLCB2 or PLCE1 or PLCZ1 or PLCH2 or PLCB3 or PLCL2 or PLCD3 or PLCB1 or PLCD1 or PLCG2 or PLCXD2 | - Closed in the default model.
MAR08815 | 1-phosphatidyl-1D-myo-inositol-3-phosphate + ATP -> ADP + H+ + phosphatidylinositol-3,5-bisphosphate | cytosol | 2.7.1.68 | PIP5K1B or PIP5K1A or PIP5KL1 or PIP5K1C | -
MAR06580 | ATP + PI pool -> 1-phosphatidyl-1D-myo-inositol-5-phosphate + ADP + H+ | Golgi apparatus | 2.7.1.68 | PIP5K1B or PIP5K1A or PIP5KL1 or PIP5K1C | 9211928, 10231032, 11493657, 10358929 Closed in the default model.
MAR06584 | 1-phosphatidyl-1D-myo-inositol-5-phosphate + H2O -> PI pool + Pi | Golgi apparatus | 3.1.3.67 | TPTE2 or PTEN | 7556092, 9367831 Closed in the default model.
MAR06581 | ATP + PI pool -> 1-phosphatidyl-1D-myo-inositol-5-phosphate + ADP + H+ | endoplasmic reticulum | 2.7.1.68 | PIP5K1B or PIP5K1A or PIP5KL1 or PIP5K1C | 9211928, 10231032, 11493657, 10358929 Closed in the default model.
MAR06585 | 1-phosphatidyl-1D-myo-inositol-5-phosphate + H2O -> PI pool + Pi | endoplasmic reticulum | 3.1.3.67 | TPTE2 or PTEN | 7556092, 9367831 Closed in the default model.
MAR08799 | 1D-myo-inositol-1,3,4,5-tetrakisphosphate + ATP -> 1D-myo-inositol-1,3,4,5,6-pentakisphosphate + ADP + H+ | nucleus | 2.7.1.151 | IPMK | - Closed in the default model.
MAR08803 | 1D-myo-inositol-1,4,5,6-tetrakisphosphate + ATP -> 1D-myo-inositol-1,3,4,5,6-pentakisphosphate + ADP + H+ | nucleus | 2.7.1.151 | IPMK | - Closed in the default model.
MAR08804 | ATP + D-myo-inositol-1,4,5-trisphosphate -> 1D-myo-inositol-1,4,5,6-tetrakisphosphate + ADP + H+ | nucleus | 2.7.1.151 | IPMK | - Closed in the default model.
MAR08805 | ATP + D-myo-inositol-1,4,5-trisphosphate -> 1D-myo-inositol-1,3,4,5-tetrakisphosphate + ADP + H+ | nucleus | 2.7.1.151 | IPMK | - Closed in the default model.
MAR08807 | H2O + phosphatidylinositol-3,4,5-trisphosphate -> phosphatidylinositol-4,5-bisphosphate + Pi | nucleus | 3.1.3.67 | PTEN | -
MAR08816 | ATP + phosphatidylinositol-4,5-bisphosphate -> ADP + H+ + phosphatidylinositol-3,4,5-trisphosphate | nucleus | - | PIK3CB or PIK3CG or PIK3CA or PIK3CD | - Closed in the default model.
MAR08808 | H2O + phosphatidylinositol-3,4,5-trisphosphate -> 1-phosphatidyl-1D-myo-inositol-3,4-bisphosphate + Pi | nucleus | - | INPPL1 or INPP5D | -
MAR08809 | 1-phosphatidyl-1D-myo-inositol-3,4-bisphosphate + H2O -> 1-phosphatidyl-1D-myo-inositol-4-phosphate + Pi | nucleus | - | MTM1 | - Closed in the default model.
MAR08819 | 1-phosphatidyl-1D-myo-inositol-4-phosphate + ATP -> 1-phosphatidyl-1D-myo-inositol-3,4-bisphosphate + ADP + H+ | nucleus | - | (PIK3C2A and PIK3C2B) or PIK3C2G | -
MAR08810 | 1-phosphatidyl-1D-myo-inositol-3,4-bisphosphate + H2O -> 1-phosphatidyl-1D-myo-inositol-3-phosphate + Pi | nucleus | - | INPP4A or INPP4B | -
MAR08812 | 1-phosphatidyl-1D-myo-inositol-3-phosphate + H2O -> PI pool + Pi | nucleus | - | MTM1 | -
MAR08829 | ATP + PI pool -> 1-phosphatidyl-1D-myo-inositol-3-phosphate + ADP + H+ | nucleus | - | PIK3C3 | -
MAR08814 | 1-phosphatidyl-1D-myo-inositol-3-phosphate + ATP -> 1-phosphatidyl-1D-myo-inositol-3,4-bisphosphate + ADP + H+ | nucleus | - | PIP5K1B or PIP5K1A or PIP5KL1 or PIP5K1C | -
MAR08811 | 1-phosphatidyl-1D-myo-inositol-3,4-bisphosphate + ATP -> ADP + H+ + phosphatidylinositol-3,4,5-trisphosphate | nucleus | - | PIP5K1B or PIP5K1A or PIP5KL1 or PIP5K1C | -
MAR08830 | ATP + PI pool -> 1-phosphatidyl-1D-myo-inositol-4-phosphate + ADP + H+ | nucleus | - | PI4K2B or PI4KB or PI4K2A or PI4KA | - Closed in the default model.
MAR08820 | 1-phosphatidyl-1D-myo-inositol-4-phosphate + H2O -> PI pool + Pi | nucleus | - | - | - Closed in the default model.
MAR08831 | ATP + PI pool -> 1-phosphatidyl-1D-myo-inositol-5-phosphate + ADP + H+ | nucleus | - | PIP5K1B or PIP5K1A or PIP5KL1 or PIP5K1C | - Closed in the default model.
MAR08826 | 1-phosphatidyl-1D-myo-inositol-5-phosphate + ATP -> ADP + H+ + phosphatidylinositol-4,5-bisphosphate | nucleus | - | PIP4K2A or PIP4K2C or PIP4K2B | -
MAR08817 | H2O + phosphatidylinositol-4,5-bisphosphate -> 1-phosphatidyl-1D-myo-inositol-4-phosphate + Pi | nucleus | - | SYNJ2 or OCRL or INPP5E or SYNJ1 or INPP5B | - Closed in the default model.
MAR08821 | 1-phosphatidyl-1D-myo-inositol-4-phosphate + ATP -> ADP + H+ + phosphatidylinositol-4,5-bisphosphate | nucleus | - | PIP5K1B or PIP5K1A or PIP5KL1 or PIP5K1C | - Closed in the default model.
MAR08818 | H2O + phosphatidylinositol-4,5-bisphosphate -> D-myo-inositol-1,4,5-trisphosphate + H+ + 1,2-diacylglycerol-LD-PI pool | nucleus | 3.1.4.11 | PLCB4 or PLCD4 or PLCG1 or PLCB2 or PLCE1 or PLCZ1 or PLCB3 or PLCD3 or PLCB1 or PLCD1 or PLCG2 | - Closed in the default model.
MAR08823 | 1-phosphatidyl-1D-myo-inositol-4-phosphate + H2O -> 1D-myo-inositol-1,4-bisphosphate + H+ + 1,2-diacylglycerol-LD-PI pool | nucleus | 3.1.4.11 | PLCB1 | - Closed in the default model.
MAR08833 | H2O + PI pool -> H+ + inositol-1-phosphate + 1,2-diacylglycerol-LD-PI pool | nucleus | 3.1.4.11 | PLCB1 | - Closed in the default model.